One subsystem of AGORA2 Actinomyces oris K20, a genome-scale metabolic model of Actinomyces oris K20, version 2.01: 3 reactions and 5 genes.

reaction | equation | compartment | EC | gene rule | PMID
Glucosyltransferase IV, reversible | phosphate + Sucrose <-> D-Fructose + D-Glucose 1-phosphate | cytosol | 2.4.1.- | g.27961.CDS.197 | -
3-deoxy-manno-octulosonate cytidylyltransferase | CTP + 3-Deoxy-D-manno-2-octulosonate -> CMP-3-deoxy-D-manno-octulosonate + Diphosphate | cytosol | 2.7.7.38 | g.27961.CDS.966 or g.27961.CDS.624 | -
dTDP-4-dehydrorhamnose reductase, reversible | dTDP-4-dehydro-6-deoxy-L-mannose(2-) + H+ + NADPH <-> dTDP-L-rhamnose + NADP+ | cytosol | 1.1.1.133 | (g.27961.CDS.1650 or g.27961.CDS.1010) or (g.27961.CDS.1650 or g.27961.CDS.1010) | -

Subsystem: Lipopolysaccharide biosynthesis